Cardiolipin Biosynthesis CL(i-12:0/a-25:0/a-25:0/i-15:0)[rac] (SMP0371751)

Organism: Homo sapiens
Category: Metabolite Pathway / Metabolic

Summary
Cardiolipin (CL) is an important component of the inner mitochondrial membrane where it constitutes about 20% of the total lipid composition. It is essential for the optimal function of numerous enzymes that are involved in mitochondrial energy metabolism (Wikipedia). Cardiolipin biosynthesis occurs mainly in the mitochondria, but there also exists an alternative synthesis route for CDP-diacylglycerol that takes place in the endoplasmic reticulum. This second route may supplement this pathway. All membrane-localized enzymes are coloured dark green in the image. First, dihydroxyacetone phosphate (or glycerone phosphate) from glycolysis is used by the cytosolic enzyme glycerol-3-phosphate dehydrogenase [NAD(+)] to synthesize sn-glycerol 3-phosphate. Second, the mitochondrial outer membrane enzyme glycerol-3-phosphate acyltransferase esterifies an acyl-group to the sn-1 position of sn-glycerol 3-phosphate to form 1-acyl-sn-glycerol 3-phosphate (lysophosphatidic acid or LPA). Third, the enzyme 1-acyl-sn-glycerol-3-phosphate acyltransferase converts LPA into phosphatidic acid (PA or 1,2-diacyl-sn-glycerol 3-phosphate) by esterifying an acyl-group to the sn-2 position of the glycerol backbone. PA is then transferred to the inner mitochondrial membrane to continue cardiolipin synthesis. Fourth, magnesium-dependent phosphatidate cytidylyltransferase catalyzes the conversion of PA into CDP-diacylglycerol. Fifth, CDP-diacylglycerol--glycerol-3-phosphate 3-phosphatidyltransferase synthesizes phosphatidylglycerophosphate (PGP). Sixth, phosphatidylglycerophosphatase and protein-tyrosine phosphatase dephosphorylates PGP to form phosphatidylglycerol (PG). Last, cardiolipin synthase catalyzes the synthesis of cardiolipin by transferring a phosphatidyl group from a second CDP-diacylglycerol to PG. It requires a divalent metal cation cofactor.

Proteins
Glycerol-3-phosphate dehydrogenase [NAD(+)], cytoplasmic (GPD1, P21695); 1-Acyl-sn-glycerol-3-phosphate acyltransferase epsilon (AGPAT5, Q9NUQ2); Phosphatidate cytidylyltransferase 2 (CDS2, O95674); CDP-diacylglycerol--glycerol-3-phosphate 3-phosphatidyltransferase, mitochondrial (PGS1, Q32NB8); Phosphatidylglycerophosphatase and protein-tyrosine phosphatase 1 (PTPMT1, Q8WUK0); Cardiolipin synthase (CRLS1, Q9UJA2); Glycerol-3-phosphate acyltransferase

Genes in the diagram
GPAM

Metabolites
Anteisopentacosanoyl-CoA; CDP-DG(a-25:0/i-15:0); CDP-DG(i-12:0/a-25:0); Coenzyme A; Cytidine monophosphate; Cytidine triphosphate; Dihydroxyacetone phosphate; Glycerol 3-phosphate; Hydrogen Ion; Isododecanoyl-CoA; LysoPA(i-12:0/0:0); NAD; NADH; PA(i-12:0/a-25:0); PG(16:0/16:0); PGP(i-12:0/a-25:0); Phosphate; Pyrophosphate; Water

Reactions among these elements
1. Dihydroxyacetone phosphate + NADH => Glycerol 3-phosphate + NAD; catalyst: Glycerol-3-phosphate dehydrogenase [NAD(+)], cytoplasmic (GPD1)
2. Isododecanoyl-CoA + Glycerol 3-phosphate => Coenzyme A + LysoPA(i-12:0/0:0); catalyst: Glycerol-3-phosphate acyltransferase (GPAM)
3. LysoPA(i-12:0/0:0) + Anteisopentacosanoyl-CoA => PA(i-12:0/a-25:0) + Coenzyme A; catalyst: 1-Acyl-sn-glycerol-3-phosphate acyltransferase epsilon (AGPAT5)
4. Cytidine triphosphate + PA(i-12:0/a-25:0) => Pyrophosphate + CDP-DG(i-12:0/a-25:0); catalyst: Phosphatidate cytidylyltransferase 2 (CDS2)
5. CDP-DG(i-12:0/a-25:0) + Glycerol 3-phosphate => PGP(i-12:0/a-25:0) + Cytidine monophosphate; catalyst: CDP-diacylglycerol--glycerol-3-phosphate 3-phosphatidyltransferase, mitochondrial (PGS1)

References
PMID 16678169, PMID 21173190, PMID 22409430, PMID 16460752, PMID 24549054, PMID 7772607, PMID 14702039, PMID 17974005